Peptidoglycan biosynthesis in Corynebacterium halotolerans YIM 70093 = DSM 44683
Subsystem of KBase model GCF_000341345.1, a genome-scale metabolic model of Corynebacterium halotolerans YIM 70093 = DSM 44683. It holds 7 reactions and 5 genes.
The model file names no subsystems; reactions are grouped by the subsystem or pathway that their identifiers have in BiGG, VMH, KEGG or MetaCyc, so a group may be only a fragment of its pathway.

1. Undecaprenyl-diphosphate phosphohydrolase (rxn03901_c0), EC 3.6.1.27
   H2O + Bactoprenyl diphosphate => Phosphate + 2 H+ + Undecaprenylphosphate  (cytosol)
   Genes: A605_RS07530

2. UDPMurAc(oyl-L-Ala-D-gamma-Glu-L-Lys-D-Ala-D-Ala):undecaprenyl-phosphate phospho-N-acetylmuramoyl-pentapeptide-transferase (rxn03903_c0), EC 2.7.8.13
   Undecaprenylphosphate + UDPMurAc(oyl-L-Ala-D-gamma-Glu-L-Lys-D-Ala-D-Ala) <=> UMP + MurAc(oyl-L-Ala-D-gamma-Glu-L-Lys-D-Ala-D-Ala)-diphospho- undecaprenol  (cytosol)
   Genes: A605_RS09595

3. UDP-N-acetylmuramoyl-L-alanyl-gamma-D-glutamyl-meso-2,6-diaminopimeloyl-D-alanyl-D-alanine:undecaprenyl-phosphate phospho-N-acetylmuramoyl-pentapeptide-transferase (rxn03904_c0), EC 2.7.8.13
   Undecaprenylphosphate + UDP-N-acetylmuramoyl-L-alanyl-D-glutamyl-6-carboxy-L-lysyl-D-alanyl- D-alanine <=> UMP + Undecaprenyl-diphospho-N-acetylmuramoyl-L-alanyl-D-glutamyl-meso-2-6-diaminopimeloyl-D-alanyl-D-alanine  (cytosol)
   Genes: A605_RS09595

4. UDP-N-acetyl-D-glucosamine:undecaprenyl-diphospho-N-acetylmuramoyl-L-alanyl-gamma-D-glutamyl-meso-2,6-diaminopimeloyl-D-alanyl-D-alanine 4-beta-N-acetylglucosaminlytransferase (rxn03408_c0), EC 2.4.1.227
   UDP-N-acetylglucosamine + Undecaprenyl-diphospho-N-acetylmuramoyl-L-alanyl-D-glutamyl-meso-2-6-diaminopimeloyl-D-alanyl-D-alanine <=> UDP + Undecaprenyl-diphospho-N-acetylmuramoyl--N-acetylglucosamine-L-ala-D-glu-meso-2-6-diaminopimeloyl-D-ala-D-ala  (cytosol)
   Genes: A605_RS09580

5. Undecaprenyl-diphospho-N-acetylmuramoyl-(N-acetylglucosamine)- (rxn03409_c0), EC 6.3.1.2
   ATP + NH3 + Undecaprenyl-diphospho-N-acetylmuramoyl--N-acetylglucosamine-L-ala-D-glu-meso-2-6-diaminopimeloyl-D-ala-D-ala => ADP + Phosphate + H+ + Undecaprenyl-diphospho-N-acetylmuramoyl-(N-acetylglucosamine)-L-alanyl-D-glutaminyl-meso-2,6-diaminopimeloyl-D-alanyl-D-alanine  (cytosol)
   Genes: A605_RS09830 and A605_RS10050

6. UDP-N-acetyl-D-glucosamine:N-acetyl-alpha-D-muramyl(oyl-L-Ala-gamma-D-Glu-L-Lys-D-Ala-D-Ala)-diphosphoundecaprenol 4-beta-N-acetylglucosaminlytransferase (rxn03933_c0), EC 2.4.1.227
   UDP-N-acetylglucosamine + MurAc(oyl-L-Ala-D-gamma-Glu-L-Lys-D-Ala-D-Ala)-diphospho- undecaprenol <=> UDP + Undecaprenyl-diphospho-N-acetylmuramoyl-(N-acetylglucosamine)-L-alanyl-gamma-D-glutamyl-L-lysyl-D-alanyl-D-alanine  (cytosol)
   Genes: A605_RS09580

7. Undecaprenyl-diphospho-N-acetylmuramoyl-(N-acetylglucosamine)-L-alanyl-gamma-D-glutamyl-L-lysyl-D-alanyl-D-alanine:ammonia ligase (ADP-forming) (rxn03407_c0), EC 6.3.5.-
   ATP + NH3 + Undecaprenyl-diphospho-N-acetylmuramoyl-(N-acetylglucosamine)-L-alanyl-gamma-D-glutamyl-L-lysyl-D-alanyl-D-alanine => ADP + Phosphate + H+ + Undecaprenyl-diphospho-N-acetylmuramoyl-(N-acetylglucosamine)-L-alanyl-D-isoglutaminyl-L-lysyl-D-alanyl-D-alanine  (cytosol)
   Genes: A605_RS09830 and A605_RS10050